AGORA2 Helicobacter pylori Lithuania75: Fructose and mannose metabolism
Organism: Helicobacter pylori Lithuania75
7 reactions and 8 genes.
Reactions are grouped by the subsystem they have in other AGORA2 strains.

1. D-Fructose 1-Phosphate D-Glyceraldehyde-3-Phosphate-Lyase (FBA2), EC 4.1.2.13
   D-Fructose 1-phosphate <-> Dihydroxyacetone phosphate + D-Glyceraldehyde  (cytoplasm)
   Genes: HPLT_RS00885

2. Mannose-1-Phosphate Guanylyltransferase (GDP) (MAN1PT2), EC 2.7.7.22
   GDP + H+ + D-Mannose 1-phosphate -> GDP-alpha-D-mannose(2-) + phosphate  (cytoplasm)
   Genes: HPLT_RS00230 or HPLT_RS00230

3. GDP-D-Mannose Dehydratase (GMAND), EC 4.2.1.47
   GDP-alpha-D-mannose(2-) -> GDP-4-dehydro-6-deoxy-alpha-D-mannose(2-) + H2O  (cytoplasm)
   Genes: HPLT_RS00235 or WP_000659823.1

4. GDP-L-Fucose Synthase (GFUCS), EC 1.1.1.271
   GDP-4-dehydro-6-deoxy-alpha-D-mannose(2-) + H+ + NADPH -> GDP-L-fucose(2-) + NADP+  (cytoplasm)
   Genes: HPLT_RS00240

5. Phosphomannomutase (PMANM), EC 5.4.2.8
   D-Mannose 1-phosphate <-> D-Mannose 6-phosphate  (cytoplasm)
   Genes: HPLT_RS06210

6. Mannose-6-Phosphate Isomerase (MAN6PI), EC 5.3.1.8
   D-Mannose 6-phosphate <-> D-Fructose 6-phosphate  (cytoplasm)
   Genes: HPLT_RS00230

7. salicylaldehyde:NAD+ oxidoreductase (SCALDOR)
   H2O + NAD+ + Salicylaldehyde <-> 2 H+ + NADH + Salicylic acid, o-Hydroxybenzoic acid  (cytoplasm)
   Genes: WP_000860911.1 or HPLT_RS05740